Path2Models BMID000000140876: Cysteine and methionine metabolism
Organism: Amycolatopsis mediterranei S699
28 reactions and 28 genes.
The model assigns no subsystems; reactions are grouped by the KEGG pathway of their KEGG reaction, so a group may be only a fragment of its pathway. Arrows are two-way because the pipeline did not curate directions.

- H2O + L-cystathionine dizwitterion ⇌ homocysteine zwitterion + L-serine in the intracellular. L-serine hydro-lyase (adding homocysteine; L-cystathionine-forming) (EC 4.2.1.22), encoded by RAM_RS40820. KEGG R01290.
- L-methionine zwitterion + (6S)-5,6,7,8-tetrahydrofolate ⇌ homocysteine zwitterion + 5-methyltetrahydrofolate(2-) in the intracellular. 5-Methyltetrahydrofolate:L-homocysteine S-methyltransferase (EC 2.1.1.13, 2.1.1.14), encoded by metH or metH or RAM_RS01985 or RAM_RS26385. KEGG R00946.
- H2O + L-cystathionine dizwitterion ⇌ homocysteine zwitterion + NH4(+) + pyruvate in the intracellular. L-cystathionine L-homocysteine-lyase (deaminating; pyruvate-forming) (EC 4.4.1.8), encoded by RAM_RS41760. KEGG R01286.
- homocysteine zwitterion + 5-methyltetrahydropteroyltri-L-glutamate(4-) ⇌ tetrahydropteroyltri-L-glutamate(4-) + L-methionine zwitterion in the intracellular. 5-Methyltetrahydropteroyltri-L-glutamate:L-homocysteine S-methyltransferase (EC 2.1.1.14), encoded by RAM_RS01985 or RAM_RS26385 or metH or metH. KEGG R04405.
- H2O + ATP + L-methionine zwitterion ⇌ diphosphate(3-) + S-adenosyl-L-methionine + phosphate in the intracellular. ATP:L-methionine S-adenosyltransferase (EC 2.5.1.6), encoded by metK. KEGG R00177.
- H(+) + S-adenosyl-L-methionine ⇌ CO(2) + S-adenosylmethioninaminium in the intracellular. S-adenosyl-L-methionine carboxy-lyase [(5-deoxy-5-adenosyl)(3-aminopropyl)methylsulfonium-forming] (EC 4.1.1.50), encoded by speD. KEGG R00178.
- H(+) + spermidine(3+) + 5'-S-methyl-5'-thioadenosine ⇌ putrescine + S-adenosylmethioninaminium in the intracellular. S-adenosylmethioninamine:putrescine 3-aminopropyltransferase (EC 2.5.1.16), encoded by RAM_RS25845. KEGG R01920.
- H(+) + 5'-S-methyl-5'-thioadenosine + spermine(4+) ⇌ spermidine(3+) + S-adenosylmethioninaminium in the intracellular. S-adenosylmethioninamine:spermidine 3-aminopropyltransferase (EC 2.5.1.16, 2.5.1.22), encoded by RAM_RS25845. KEGG R02869.
- H(+) + a DNA 5-methylcytosine + S-adenosyl-L-homocysteine ⇌ DNA-Cytosines + S-adenosyl-L-methionine in the intracellular. S-Adenosyl-L-methionine:DNA (cytosine-5-)-methyltransferase (EC 2.1.1.37), encoded by RAM_RS01810 or RAM_RS30935 or RAM_RS46445. KEGG R04858.
- H(+) + S-adenosyl-L-homocysteine + L-methionine zwitterion ⇌ homocysteine zwitterion + S-adenosyl-L-methionine in the intracellular. S-Adenosyl-L-methionine:L-homocysteine S-methyltransferase (EC 2.1.1.-, 2.1.1.10), encoded by RAM_RS01985 or metH or metH or RAM_RS26385. KEGG R00650.
- S-adenosyl-L-homocysteine + H2O ⇌ homocysteine zwitterion + adenosine in the intracellular. S-Adenosyl-L-homocysteine hydrolase (EC 3.3.1.1), encoded by ahcY or ahcY. KEGG R00192.
- O-acetyl-L-homoserine zwitterion + hydrogen sulfide ⇌ homocysteine zwitterion + acetate in the intracellular. O-acetyl-L-homoserine:hydrogen sulfide S-(3-amino-3-carboxypropyl)transferase (EC 2.5.1.49, 4.2.99.10, 4.2.99.8), encoded by RAM_RS09755 or RAM_RS39935. KEGG R01287.
- acetate + L-cysteine zwitterion ⇌ O-acetyl-L-serine zwitterion + hydrogen sulfide in the intracellular. O3-acetyl-L-serine:hydrogen-sulfide 2-amino-2-carboxyethyltransferase (EC 2.5.1.47, 2.5.1.49, 2.5.1.65, 4.2.99.8), encoded by cds1 or sbnA or sbnA or sbnA or RAM_RS38820 or RAM_RS41750. KEGG R00897.
- H(+) + S-sulfo-L-cysteine + acetate ⇌ trioxidosulfanidosulfate(1-) + O-acetyl-L-serine zwitterion in the intracellular. O3-Acetyl-L-serine acetate-lyase (adding hydrogen sulfide) (EC 2.5.1.47, 2.5.1.48), encoded by RAM_RS38820. KEGG R03132.
- pyruvate + trioxidosulfanidosulfate(1-) ⇌ 3-mercaptopyruvate + HSO(3)(-) in the intracellular. 3-Mercaptopyruvate:cyanide sulfurtransferase (EC 2.8.1.2), encoded by RAM_RS12190 or RAM_RS45375. KEGG R03105.
- H(+) + thioredoxin + trioxidosulfanidosulfate(1-) + O-acetyl-L-homoserine zwitterion ⇌ homocysteine zwitterion + thioredoxin disulfide + acetate + HSO(3)(-) in the intracellular. O-acetyl-L-homoserine acetate-lyase (L-homocysteine forming) (EC 2.5.1.49), encoded by RAM_RS09755 or RAM_RS39935. KEGG R02026.
- homocysteine zwitterion + betaine ⇌ N,N-dimethylglycine zwitterion + L-methionine zwitterion in the intracellular. Trimethylaminoacetate:L-homosysteine S-methyltransferase (EC 2.1.1.5), encoded by RAM_RS01985 or metH or metH or RAM_RS26385. KEGG R02821.
- H2O + L-methionine zwitterion ⇌ NH4(+) + 2-oxobutanoate + methanethiol in the intracellular. L-methionine methanethiol-lyase (deaminating;2-oxobutanoate-forming) (EC 4.4.1.11), encoded by RAM_RS38955. KEGG R00654.
- H2O + L-cystine zwitterion ⇌ NH4(+) + pyruvate + 3-disulfanyl-L-alanine zwitterion in the intracellular. L-Cystine L-Cysteine-lyase (deaminating) (EC 4.4.1.1, 4.4.1.8), encoded by RAM_RS41760. KEGG R02408.
- H2O + D-cysteine zwitterion ⇌ H(+) + NH4(+) + pyruvate + hydrogen sulfide in the intracellular. D-cysteine sulfide-lyase (deaminating; pyruvate-forming) (EC 4.4.1.15), encoded by RAM_RS02105. KEGG R01874.
- H2O + L-cysteine zwitterion ⇌ H(+) + NH4(+) + pyruvate + hydrogen sulfide in the intracellular. L-Cysteine hydrogen-sulfide-lyase (deaminating; pyruvate-forming) (EC 4.1.99.1, 4.4.1.1, 4.4.1.8), encoded by RAM_RS41760. KEGG R00782.
- 2-aminoacrylic acid + H2O ⇌ L-serine in the intracellular. L-Serine hydro-lyase (EC 4.3.1.17), encoded by RAM_RS09175. KEGG R00590.
- ATP + L-aspartate(1-) ⇌ 4-phosphonato-L-aspartic acid(2-) + ADP in the intracellular. ATP:L-aspartate 4-phosphotransferase (EC 2.7.2.4), encoded by RAM_RS44725. KEGG R00480.
- H(+) + 4-phosphonato-L-aspartic acid(2-) + NADPH ⇌ L-aspartate 4-semialdehyde + NADP(+) + phosphate in the intracellular. L-Aspartate-4-semialdehyde:NADP+ oxidoreductase (phosphorylating) (EC 1.2.1.11), encoded by RAM_RS44720. KEGG R02291.
- H(+) + NADH(2-) + L-aspartate 4-semialdehyde ⇌ L-homoserine zwitterion + NAD(+) in the intracellular. L-Homoserine:NAD+ oxidoreductase (EC 1.1.1.3), encoded by RAM_RS39240. KEGG R01773.
- H(+) + L-aspartate 4-semialdehyde + NADPH ⇌ L-homoserine zwitterion + NADP(+) in the intracellular. L-homoserine:NADP+ oxidoreductase (EC 1.1.1.3), encoded by RAM_RS39240. KEGG R01775.
- CoA + O-acetyl-L-homoserine zwitterion ⇌ acetyl-CoA(4-) + L-homoserine zwitterion in the intracellular. Acetyl-CoA:L-homoserine O-acetyltransferase (EC 2.3.1.31), encoded by metX. KEGG R01776.
- S-methyl-5-thio-alpha-D-ribose 1-phosphate(2-) ⇌ S-methyl-5-thio-D-ribulose 1-phosphate(2-) in the intracellular. 5-Methylthio-5-deoxy-D-ribose-1-phosphate ketol-isomerase (EC 5.3.1.23), encoded by mtnA. KEGG R04420.

Genes: RAM_RS40820, RAM_RS44725, RAM_RS44720, RAM_RS39240, mtnA, RAM_RS25845, speD, metH, RAM_RS01985, RAM_RS26385, RAM_RS41760, metK, ahcY, RAM_RS01810, RAM_RS30935, RAM_RS46445, RAM_RS38955, cds1, sbnA, RAM_RS38820, RAM_RS41750, RAM_RS09175, RAM_RS02105, RAM_RS12190, RAM_RS45375, metX, RAM_RS09755, RAM_RS39935